EMBL GEMs Prevotella oulorum JCM 14966: Nucleotide Metabolism
Organism: Prevotella oulorum JCM 14966
4 reactions and 4 genes.
The model file names no subsystems; reactions are grouped by the subsystem or pathway that their identifiers have in BiGG, VMH, KEGG or MetaCyc, so a group may be only a fragment of its pathway.

reaction | equation | compartment | EC | gene rule | PMID
Adenylate kinase (Inorganic triphosphate) | AMP + Inorganic triphosphate <=> ADP + Diphosphate | cytosol | 2.7.4.3 | WP_025070625.1 | -
CMP deaminase | CMP + H+ + H2O => Ammonium + UMP | cytosol | 3.5.4.12 | WP_025071176.1 | -
CTP synthase  NH3 | ATP + Ammonium + UTP => ADP + CTP + 2 H+ + Phosphate | cytosol | 6.3.4.2 | WP_025071112.1 | -
5-Methylcytosine aminohydrolase | H+ + H2O + 5-Methylcytosine <=> Ammonium + Thymine | cytosol | 3.5.4.1 | WP_036901474.1 | -

Genes: WP_025070625.1, WP_025071176.1, WP_025071112.1, WP_036901474.1